modelSCE_SOD (edkerk/pcSecYeastSpecies): Reactions with no subsystem (part 95 of 128)
Organism: Saccharomyces cerevisiae S288C
21258 reactions and 874 genes.

- 3790 H2O + 1895 ATP + 1895 GTP + 91 Ala-tRNA(Ala) + 41 Arg-tRNA(Arg) + 43 Asn-tRNA(Asn) + 52 Asp-tRNA(Asp) + 7 Cys-tRNA(Cys) + 35 Gln-tRNA(Gln) + 55 Glu-tRNA(Glu) + 79 Gly-tRNA(Gly) + 22 His-tRNA(His) + 72 Ile-tRNA(Ile) + 77 Leu-tRNA(Leu) + 59 Lys-tRNA(Lys) + 20 Met-tRNA(Met) + 32 Phe-tRNA(Phe) + 54 Pro-tRNA(Pro) + 45 Ser-tRNA(Ser) + 64 Thr-tRNA(Thr) + 2 Trp-tRNA(Trp) + 21 Tyr-tRNA(Tyr) + 76 Val-tRNA(Val) -> 3790 H+ + 3790 phosphate + 1895 ADP + 1895 GDP + 91 tRNA(Ala) + 41 tRNA(Arg) + 43 tRNA(Asn) + 52 tRNA(Asp) + 7 tRNA(Cys) + 35 tRNA(Gln) + 55 tRNA(Glu) + 79 tRNA(Gly) + 22 tRNA(His) + 72 tRNA(Ile) + 77 tRNA(Leu) + 59 tRNA(Lys) + 20 tRNA(Met) + 32 tRNA(Phe) + 54 tRNA(Pro) + 45 tRNA(Ser) + 64 tRNA(Thr) + 2 tRNA(Trp) + 21 tRNA(Tyr) + 76 tRNA(Val) + YGR204W_peptide in the cytoplasm. r_YGR204W_peptide_translation, no gene assigned.
- 1242 H2O + 621 ATP + 621 GTP + 22 Ala-tRNA(Ala) + 6 Arg-tRNA(Arg) + 16 Asn-tRNA(Asn) + 24 Asp-tRNA(Asp) + 8 Cys-tRNA(Cys) + 14 Gln-tRNA(Gln) + 22 Glu-tRNA(Glu) + 20 Gly-tRNA(Gly) + 4 His-tRNA(His) + 23 Ile-tRNA(Ile) + 31 Leu-tRNA(Leu) + 30 Lys-tRNA(Lys) + 7 Met-tRNA(Met) + 11 Phe-tRNA(Phe) + 7 Pro-tRNA(Pro) + 14 Ser-tRNA(Ser) + 18 Thr-tRNA(Thr) + Trp-tRNA(Trp) + 8 Tyr-tRNA(Tyr) + 24 Val-tRNA(Val) -> 1242 H+ + 1242 phosphate + 621 ADP + 621 GDP + 22 tRNA(Ala) + 6 tRNA(Arg) + 16 tRNA(Asn) + 24 tRNA(Asp) + 8 tRNA(Cys) + 14 tRNA(Gln) + 22 tRNA(Glu) + 20 tRNA(Gly) + 4 tRNA(His) + 23 tRNA(Ile) + 31 tRNA(Leu) + 30 tRNA(Lys) + 7 tRNA(Met) + 11 tRNA(Phe) + 7 tRNA(Pro) + 14 tRNA(Ser) + 18 tRNA(Thr) + tRNA(Trp) + 8 tRNA(Tyr) + 24 tRNA(Val) + YGR208W_peptide in the cytoplasm. r_YGR208W_peptide_translation, no gene assigned.
- 422 H2O + 211 ATP + 211 GTP + 15 Ala-tRNA(Ala) + Arg-tRNA(Arg) + 2 Asn-tRNA(Asn) + 7 Asp-tRNA(Asp) + 2 Cys-tRNA(Cys) + 4 Gln-tRNA(Gln) + 6 Glu-tRNA(Glu) + 5 Gly-tRNA(Gly) + 5 Ile-tRNA(Ile) + 5 Leu-tRNA(Leu) + 9 Lys-tRNA(Lys) + 5 Met-tRNA(Met) + 5 Phe-tRNA(Phe) + 4 Pro-tRNA(Pro) + 9 Ser-tRNA(Ser) + 4 Thr-tRNA(Thr) + Trp-tRNA(Trp) + 4 Tyr-tRNA(Tyr) + 12 Val-tRNA(Val) -> 422 H+ + 422 phosphate + 211 ADP + 211 GDP + 15 tRNA(Ala) + tRNA(Arg) + 2 tRNA(Asn) + 7 tRNA(Asp) + 2 tRNA(Cys) + 4 tRNA(Gln) + 6 tRNA(Glu) + 5 tRNA(Gly) + 5 tRNA(Ile) + 5 tRNA(Leu) + 9 tRNA(Lys) + 5 tRNA(Met) + 5 tRNA(Phe) + 4 tRNA(Pro) + 9 tRNA(Ser) + 4 tRNA(Thr) + tRNA(Trp) + 4 tRNA(Tyr) + 12 tRNA(Val) + YGR209C_peptide in the cytoplasm. r_YGR209C_peptide_translation, no gene assigned.
- 2442 H2O + 1221 ATP + 1221 GTP + 29 Ala-tRNA(Ala) + 23 Arg-tRNA(Arg) + 40 Asn-tRNA(Asn) + 16 Asp-tRNA(Asp) + 10 Cys-tRNA(Cys) + 21 Gln-tRNA(Gln) + 26 Glu-tRNA(Glu) + 18 Gly-tRNA(Gly) + 11 His-tRNA(His) + 51 Ile-tRNA(Ile) + 81 Leu-tRNA(Leu) + 36 Lys-tRNA(Lys) + 16 Met-tRNA(Met) + 44 Phe-tRNA(Phe) + 27 Pro-tRNA(Pro) + 54 Ser-tRNA(Ser) + 30 Thr-tRNA(Thr) + 5 Trp-tRNA(Trp) + 35 Tyr-tRNA(Tyr) + 37 Val-tRNA(Val) -> 2442 H+ + 2442 phosphate + 1221 ADP + 1221 GDP + 29 tRNA(Ala) + 23 tRNA(Arg) + 40 tRNA(Asn) + 16 tRNA(Asp) + 10 tRNA(Cys) + 21 tRNA(Gln) + 26 tRNA(Glu) + 18 tRNA(Gly) + 11 tRNA(His) + 51 tRNA(Ile) + 81 tRNA(Leu) + 36 tRNA(Lys) + 16 tRNA(Met) + 44 tRNA(Phe) + 27 tRNA(Pro) + 54 tRNA(Ser) + 30 tRNA(Thr) + 5 tRNA(Trp) + 35 tRNA(Tyr) + 37 tRNA(Val) + YGR216C_peptide in the cytoplasm. r_YGR216C_peptide_translation, no gene assigned.
- 2106 H2O + 1053 ATP + 1053 GTP + 17 Ala-tRNA(Ala) + 20 Arg-tRNA(Arg) + 22 Asn-tRNA(Asn) + 10 Asp-tRNA(Asp) + 8 Cys-tRNA(Cys) + 13 Gln-tRNA(Gln) + 17 Glu-tRNA(Glu) + 18 Gly-tRNA(Gly) + 11 His-tRNA(His) + 61 Ile-tRNA(Ile) + 64 Leu-tRNA(Leu) + 25 Lys-tRNA(Lys) + 14 Met-tRNA(Met) + 51 Phe-tRNA(Phe) + 34 Pro-tRNA(Pro) + 26 Ser-tRNA(Ser) + 43 Thr-tRNA(Thr) + 14 Trp-tRNA(Trp) + 27 Tyr-tRNA(Tyr) + 31 Val-tRNA(Val) -> 2106 H+ + 2106 phosphate + 1053 ADP + 1053 GDP + 17 tRNA(Ala) + 20 tRNA(Arg) + 22 tRNA(Asn) + 10 tRNA(Asp) + 8 tRNA(Cys) + 13 tRNA(Gln) + 17 tRNA(Glu) + 18 tRNA(Gly) + 11 tRNA(His) + 61 tRNA(Ile) + 64 tRNA(Leu) + 25 tRNA(Lys) + 14 tRNA(Met) + 51 tRNA(Phe) + 34 tRNA(Pro) + 26 tRNA(Ser) + 43 tRNA(Thr) + 14 tRNA(Trp) + 27 tRNA(Tyr) + 31 tRNA(Val) + YGR227W_peptide in the cytoplasm. r_YGR227W_peptide_translation, no gene assigned.
- 1602 H2O + 801 ATP + 801 GTP + 39 Ala-tRNA(Ala) + 10 Arg-tRNA(Arg) + 17 Asn-tRNA(Asn) + 18 Asp-tRNA(Asp) + 4 Cys-tRNA(Cys) + 16 Gln-tRNA(Gln) + 33 Glu-tRNA(Glu) + 19 Gly-tRNA(Gly) + 15 His-tRNA(His) + 30 Ile-tRNA(Ile) + 36 Leu-tRNA(Leu) + 31 Lys-tRNA(Lys) + 11 Met-tRNA(Met) + 13 Phe-tRNA(Phe) + 21 Pro-tRNA(Pro) + 17 Ser-tRNA(Ser) + 24 Thr-tRNA(Thr) + 4 Trp-tRNA(Trp) + 14 Tyr-tRNA(Tyr) + 28 Val-tRNA(Val) -> 1602 H+ + 1602 phosphate + 801 ADP + 801 GDP + 39 tRNA(Ala) + 10 tRNA(Arg) + 17 tRNA(Asn) + 18 tRNA(Asp) + 4 tRNA(Cys) + 16 tRNA(Gln) + 33 tRNA(Glu) + 19 tRNA(Gly) + 15 tRNA(His) + 30 tRNA(Ile) + 36 tRNA(Leu) + 31 tRNA(Lys) + 11 tRNA(Met) + 13 tRNA(Phe) + 21 tRNA(Pro) + 17 tRNA(Ser) + 24 tRNA(Thr) + 4 tRNA(Trp) + 14 tRNA(Tyr) + 28 tRNA(Val) + YGR234W_peptide in the cytoplasm. r_YGR234W_peptide_translation, no gene assigned.
- 3954 H2O + 1977 ATP + 1977 GTP + 86 Ala-tRNA(Ala) + 49 Arg-tRNA(Arg) + 45 Asn-tRNA(Asn) + 59 Asp-tRNA(Asp) + 12 Cys-tRNA(Cys) + 28 Gln-tRNA(Gln) + 67 Glu-tRNA(Glu) + 82 Gly-tRNA(Gly) + 23 His-tRNA(His) + 62 Ile-tRNA(Ile) + 86 Leu-tRNA(Leu) + 63 Lys-tRNA(Lys) + 15 Met-tRNA(Met) + 40 Phe-tRNA(Phe) + 28 Pro-tRNA(Pro) + 76 Ser-tRNA(Ser) + 63 Thr-tRNA(Thr) + 12 Trp-tRNA(Trp) + 21 Tyr-tRNA(Tyr) + 71 Val-tRNA(Val) -> 3954 H+ + 3954 phosphate + 1977 ADP + 1977 GDP + 86 tRNA(Ala) + 49 tRNA(Arg) + 45 tRNA(Asn) + 59 tRNA(Asp) + 12 tRNA(Cys) + 28 tRNA(Gln) + 67 tRNA(Glu) + 82 tRNA(Gly) + 23 tRNA(His) + 62 tRNA(Ile) + 86 tRNA(Leu) + 63 tRNA(Lys) + 15 tRNA(Met) + 40 tRNA(Phe) + 28 tRNA(Pro) + 76 tRNA(Ser) + 63 tRNA(Thr) + 12 tRNA(Trp) + 21 tRNA(Tyr) + 71 tRNA(Val) + YGR240C_peptide in the cytoplasm. r_YGR240C_peptide_translation, no gene assigned.
- 590 H2O + 295 ATP + 295 GTP + 16 Ala-tRNA(Ala) + 7 Arg-tRNA(Arg) + 10 Asn-tRNA(Asn) + 2 Asp-tRNA(Asp) + Cys-tRNA(Cys) + 3 Gln-tRNA(Gln) + 3 Glu-tRNA(Glu) + 10 Gly-tRNA(Gly) + 4 His-tRNA(His) + 10 Ile-tRNA(Ile) + 11 Leu-tRNA(Leu) + 10 Lys-tRNA(Lys) + 3 Met-tRNA(Met) + 11 Phe-tRNA(Phe) + 7 Pro-tRNA(Pro) + 10 Ser-tRNA(Ser) + 12 Thr-tRNA(Thr) + 5 Trp-tRNA(Trp) + 3 Tyr-tRNA(Tyr) + 9 Val-tRNA(Val) -> 590 H+ + 590 phosphate + 295 ADP + 295 GDP + 16 tRNA(Ala) + 7 tRNA(Arg) + 10 tRNA(Asn) + 2 tRNA(Asp) + tRNA(Cys) + 3 tRNA(Gln) + 3 tRNA(Glu) + 10 tRNA(Gly) + 4 tRNA(His) + 10 tRNA(Ile) + 11 tRNA(Leu) + 10 tRNA(Lys) + 3 tRNA(Met) + 11 tRNA(Phe) + 7 tRNA(Pro) + 10 tRNA(Ser) + 12 tRNA(Thr) + 5 tRNA(Trp) + 3 tRNA(Tyr) + 9 tRNA(Val) + YGR243W_peptide in the cytoplasm. r_YGR243W_peptide_translation, no gene assigned.
- 1714 H2O + 857 ATP + 857 GTP + 41 Ala-tRNA(Ala) + 18 Arg-tRNA(Arg) + 19 Asn-tRNA(Asn) + 25 Asp-tRNA(Asp) + 5 Cys-tRNA(Cys) + 18 Gln-tRNA(Gln) + 31 Glu-tRNA(Glu) + 33 Gly-tRNA(Gly) + 8 His-tRNA(His) + 30 Ile-tRNA(Ile) + 34 Leu-tRNA(Leu) + 38 Lys-tRNA(Lys) + 12 Met-tRNA(Met) + 16 Phe-tRNA(Phe) + 16 Pro-tRNA(Pro) + 26 Ser-tRNA(Ser) + 19 Thr-tRNA(Thr) + Trp-tRNA(Trp) + 11 Tyr-tRNA(Tyr) + 27 Val-tRNA(Val) -> 1714 H+ + 1714 phosphate + 857 ADP + 857 GDP + 41 tRNA(Ala) + 18 tRNA(Arg) + 19 tRNA(Asn) + 25 tRNA(Asp) + 5 tRNA(Cys) + 18 tRNA(Gln) + 31 tRNA(Glu) + 33 tRNA(Gly) + 8 tRNA(His) + 30 tRNA(Ile) + 34 tRNA(Leu) + 38 tRNA(Lys) + 12 tRNA(Met) + 16 tRNA(Phe) + 16 tRNA(Pro) + 26 tRNA(Ser) + 19 tRNA(Thr) + tRNA(Trp) + 11 tRNA(Tyr) + 27 tRNA(Val) + YGR244C_peptide in the cytoplasm. r_YGR244C_peptide_translation, no gene assigned.
- 962 H2O + 481 ATP + 481 GTP + 15 Ala-tRNA(Ala) + 11 Arg-tRNA(Arg) + 9 Asn-tRNA(Asn) + 11 Asp-tRNA(Asp) + 6 Cys-tRNA(Cys) + 14 Gln-tRNA(Gln) + 13 Glu-tRNA(Glu) + 12 Gly-tRNA(Gly) + 8 His-tRNA(His) + 11 Ile-tRNA(Ile) + 16 Leu-tRNA(Leu) + 13 Lys-tRNA(Lys) + 6 Met-tRNA(Met) + 9 Phe-tRNA(Phe) + 12 Pro-tRNA(Pro) + 23 Ser-tRNA(Ser) + 9 Thr-tRNA(Thr) + 5 Trp-tRNA(Trp) + 6 Tyr-tRNA(Tyr) + 31 Val-tRNA(Val) -> 962 H+ + 962 phosphate + 481 ADP + 481 GDP + 15 tRNA(Ala) + 11 tRNA(Arg) + 9 tRNA(Asn) + 11 tRNA(Asp) + 6 tRNA(Cys) + 14 tRNA(Gln) + 13 tRNA(Glu) + 12 tRNA(Gly) + 8 tRNA(His) + 11 tRNA(Ile) + 16 tRNA(Leu) + 13 tRNA(Lys) + 6 tRNA(Met) + 9 tRNA(Phe) + 12 tRNA(Pro) + 23 tRNA(Ser) + 9 tRNA(Thr) + 5 tRNA(Trp) + 6 tRNA(Tyr) + 31 tRNA(Val) + YGR247W_peptide in the cytoplasm. r_YGR247W_peptide_translation, no gene assigned.
- 1026 H2O + 513 ATP + 513 GTP + 18 Ala-tRNA(Ala) + 7 Arg-tRNA(Arg) + 15 Asn-tRNA(Asn) + 13 Asp-tRNA(Asp) + 6 Cys-tRNA(Cys) + 8 Gln-tRNA(Gln) + 20 Glu-tRNA(Glu) + 17 Gly-tRNA(Gly) + 5 His-tRNA(His) + 15 Ile-tRNA(Ile) + 26 Leu-tRNA(Leu) + 18 Lys-tRNA(Lys) + 7 Met-tRNA(Met) + 15 Phe-tRNA(Phe) + 12 Pro-tRNA(Pro) + 15 Ser-tRNA(Ser) + 10 Thr-tRNA(Thr) + 4 Trp-tRNA(Trp) + 5 Tyr-tRNA(Tyr) + 20 Val-tRNA(Val) -> 1026 H+ + 1026 phosphate + 513 ADP + 513 GDP + 18 tRNA(Ala) + 7 tRNA(Arg) + 15 tRNA(Asn) + 13 tRNA(Asp) + 6 tRNA(Cys) + 8 tRNA(Gln) + 20 tRNA(Glu) + 17 tRNA(Gly) + 5 tRNA(His) + 15 tRNA(Ile) + 26 tRNA(Leu) + 18 tRNA(Lys) + 7 tRNA(Met) + 15 tRNA(Phe) + 12 tRNA(Pro) + 15 tRNA(Ser) + 10 tRNA(Thr) + 4 tRNA(Trp) + 5 tRNA(Tyr) + 20 tRNA(Val) + YGR248W_peptide in the cytoplasm. r_YGR248W_peptide_translation, no gene assigned.
- 1754 H2O + 877 ATP + 877 GTP + 55 Ala-tRNA(Ala) + 14 Arg-tRNA(Arg) + 19 Asn-tRNA(Asn) + 31 Asp-tRNA(Asp) + Cys-tRNA(Cys) + 9 Gln-tRNA(Gln) + 25 Glu-tRNA(Glu) + 37 Gly-tRNA(Gly) + 11 His-tRNA(His) + 23 Ile-tRNA(Ile) + 40 Leu-tRNA(Leu) + 37 Lys-tRNA(Lys) + 7 Met-tRNA(Met) + 16 Phe-tRNA(Phe) + 15 Pro-tRNA(Pro) + 31 Ser-tRNA(Ser) + 20 Thr-tRNA(Thr) + 5 Trp-tRNA(Trp) + 9 Tyr-tRNA(Tyr) + 33 Val-tRNA(Val) -> 1754 H+ + 1754 phosphate + 877 ADP + 877 GDP + 55 tRNA(Ala) + 14 tRNA(Arg) + 19 tRNA(Asn) + 31 tRNA(Asp) + tRNA(Cys) + 9 tRNA(Gln) + 25 tRNA(Glu) + 37 tRNA(Gly) + 11 tRNA(His) + 23 tRNA(Ile) + 40 tRNA(Leu) + 37 tRNA(Lys) + 7 tRNA(Met) + 16 tRNA(Phe) + 15 tRNA(Pro) + 31 tRNA(Ser) + 20 tRNA(Thr) + 5 tRNA(Trp) + 9 tRNA(Tyr) + 33 tRNA(Val) + YGR254W_peptide in the cytoplasm. r_YGR254W_peptide_translation, no gene assigned.
- 1922 H2O + 961 ATP + 961 GTP + 32 Ala-tRNA(Ala) + 26 Arg-tRNA(Arg) + 25 Asn-tRNA(Asn) + 36 Asp-tRNA(Asp) + 3 Cys-tRNA(Cys) + 8 Gln-tRNA(Gln) + 19 Glu-tRNA(Glu) + 28 Gly-tRNA(Gly) + 9 His-tRNA(His) + 29 Ile-tRNA(Ile) + 57 Leu-tRNA(Leu) + 27 Lys-tRNA(Lys) + 16 Met-tRNA(Met) + 17 Phe-tRNA(Phe) + 28 Pro-tRNA(Pro) + 36 Ser-tRNA(Ser) + 32 Thr-tRNA(Thr) + 5 Trp-tRNA(Trp) + 19 Tyr-tRNA(Tyr) + 28 Val-tRNA(Val) -> 1922 H+ + 1922 phosphate + 961 ADP + 961 GDP + 32 tRNA(Ala) + 26 tRNA(Arg) + 25 tRNA(Asn) + 36 tRNA(Asp) + 3 tRNA(Cys) + 8 tRNA(Gln) + 19 tRNA(Glu) + 28 tRNA(Gly) + 9 tRNA(His) + 29 tRNA(Ile) + 57 tRNA(Leu) + 27 tRNA(Lys) + 16 tRNA(Met) + 17 tRNA(Phe) + 28 tRNA(Pro) + 36 tRNA(Ser) + 32 tRNA(Thr) + 5 tRNA(Trp) + 19 tRNA(Tyr) + 28 tRNA(Val) + YGR255C_peptide in the cytoplasm. r_YGR255C_peptide_translation, no gene assigned.
- 1974 H2O + 987 ATP + 987 GTP + 51 Ala-tRNA(Ala) + 24 Arg-tRNA(Arg) + 18 Asn-tRNA(Asn) + 32 Asp-tRNA(Asp) + 6 Cys-tRNA(Cys) + 13 Gln-tRNA(Gln) + 25 Glu-tRNA(Glu) + 46 Gly-tRNA(Gly) + 11 His-tRNA(His) + 40 Ile-tRNA(Ile) + 43 Leu-tRNA(Leu) + 32 Lys-tRNA(Lys) + 12 Met-tRNA(Met) + 21 Phe-tRNA(Phe) + 20 Pro-tRNA(Pro) + 28 Ser-tRNA(Ser) + 23 Thr-tRNA(Thr) + 8 Trp-tRNA(Trp) + 15 Tyr-tRNA(Tyr) + 25 Val-tRNA(Val) -> 1974 H+ + 1974 phosphate + 987 ADP + 987 GDP + 51 tRNA(Ala) + 24 tRNA(Arg) + 18 tRNA(Asn) + 32 tRNA(Asp) + 6 tRNA(Cys) + 13 tRNA(Gln) + 25 tRNA(Glu) + 46 tRNA(Gly) + 11 tRNA(His) + 40 tRNA(Ile) + 43 tRNA(Leu) + 32 tRNA(Lys) + 12 tRNA(Met) + 21 tRNA(Phe) + 20 tRNA(Pro) + 28 tRNA(Ser) + 23 tRNA(Thr) + 8 tRNA(Trp) + 15 tRNA(Tyr) + 25 tRNA(Val) + YGR256W_peptide in the cytoplasm. r_YGR256W_peptide_translation, no gene assigned.
- 2142 H2O + 1071 ATP + 1071 GTP + 33 Ala-tRNA(Ala) + 18 Arg-tRNA(Arg) + 22 Asn-tRNA(Asn) + 25 Asp-tRNA(Asp) + 13 Cys-tRNA(Cys) + 12 Gln-tRNA(Gln) + 26 Glu-tRNA(Glu) + 38 Gly-tRNA(Gly) + 7 His-tRNA(His) + 43 Ile-tRNA(Ile) + 51 Leu-tRNA(Leu) + 31 Lys-tRNA(Lys) + 19 Met-tRNA(Met) + 39 Phe-tRNA(Phe) + 20 Pro-tRNA(Pro) + 40 Ser-tRNA(Ser) + 30 Thr-tRNA(Thr) + 8 Trp-tRNA(Trp) + 25 Tyr-tRNA(Tyr) + 35 Val-tRNA(Val) -> 2142 H+ + 2142 phosphate + 1071 ADP + 1071 GDP + 33 tRNA(Ala) + 18 tRNA(Arg) + 22 tRNA(Asn) + 25 tRNA(Asp) + 13 tRNA(Cys) + 12 tRNA(Gln) + 26 tRNA(Glu) + 38 tRNA(Gly) + 7 tRNA(His) + 43 tRNA(Ile) + 51 tRNA(Leu) + 31 tRNA(Lys) + 19 tRNA(Met) + 39 tRNA(Phe) + 20 tRNA(Pro) + 40 tRNA(Ser) + 30 tRNA(Thr) + 8 tRNA(Trp) + 25 tRNA(Tyr) + 35 tRNA(Val) + YGR260W_peptide in the cytoplasm. r_YGR260W_peptide_translation, no gene assigned.
- 3010 H2O + 1505 ATP + 1505 GTP + 47 Ala-tRNA(Ala) + 24 Arg-tRNA(Arg) + 54 Asn-tRNA(Asn) + 45 Asp-tRNA(Asp) + 10 Cys-tRNA(Cys) + 27 Gln-tRNA(Gln) + 51 Glu-tRNA(Glu) + 37 Gly-tRNA(Gly) + 22 His-tRNA(His) + 41 Ile-tRNA(Ile) + 75 Leu-tRNA(Leu) + 62 Lys-tRNA(Lys) + 11 Met-tRNA(Met) + 32 Phe-tRNA(Phe) + 34 Pro-tRNA(Pro) + 54 Ser-tRNA(Ser) + 32 Thr-tRNA(Thr) + 13 Trp-tRNA(Trp) + 35 Tyr-tRNA(Tyr) + 46 Val-tRNA(Val) -> 3010 H+ + 3010 phosphate + 1505 ADP + 1505 GDP + 47 tRNA(Ala) + 24 tRNA(Arg) + 54 tRNA(Asn) + 45 tRNA(Asp) + 10 tRNA(Cys) + 27 tRNA(Gln) + 51 tRNA(Glu) + 37 tRNA(Gly) + 22 tRNA(His) + 41 tRNA(Ile) + 75 tRNA(Leu) + 62 tRNA(Lys) + 11 tRNA(Met) + 32 tRNA(Phe) + 34 tRNA(Pro) + 54 tRNA(Ser) + 32 tRNA(Thr) + 13 tRNA(Trp) + 35 tRNA(Tyr) + 46 tRNA(Val) + YGR264C_peptide in the cytoplasm. r_YGR264C_peptide_translation, no gene assigned.
- 978 H2O + 489 ATP + 489 GTP + 13 Ala-tRNA(Ala) + 19 Arg-tRNA(Arg) + 7 Asn-tRNA(Asn) + 9 Asp-tRNA(Asp) + 3 Cys-tRNA(Cys) + 10 Gln-tRNA(Gln) + 24 Glu-tRNA(Glu) + 15 Gly-tRNA(Gly) + 8 His-tRNA(His) + 19 Ile-tRNA(Ile) + 22 Leu-tRNA(Leu) + 13 Lys-tRNA(Lys) + 11 Met-tRNA(Met) + 7 Phe-tRNA(Phe) + 10 Pro-tRNA(Pro) + 13 Ser-tRNA(Ser) + 16 Thr-tRNA(Thr) + Trp-tRNA(Trp) + 7 Tyr-tRNA(Tyr) + 17 Val-tRNA(Val) -> 978 H+ + 978 phosphate + 489 ADP + 489 GDP + 13 tRNA(Ala) + 19 tRNA(Arg) + 7 tRNA(Asn) + 9 tRNA(Asp) + 3 tRNA(Cys) + 10 tRNA(Gln) + 24 tRNA(Glu) + 15 tRNA(Gly) + 8 tRNA(His) + 19 tRNA(Ile) + 22 tRNA(Leu) + 13 tRNA(Lys) + 11 tRNA(Met) + 7 tRNA(Phe) + 10 tRNA(Pro) + 13 tRNA(Ser) + 16 tRNA(Thr) + tRNA(Trp) + 7 tRNA(Tyr) + 17 tRNA(Val) + YGR267C_peptide in the cytoplasm. r_YGR267C_peptide_translation, no gene assigned.
- 1226 H2O + 613 ATP + 613 GTP + 8 Ala-tRNA(Ala) + 13 Arg-tRNA(Arg) + 12 Asn-tRNA(Asn) + 12 Asp-tRNA(Asp) + 8 Cys-tRNA(Cys) + 13 Gln-tRNA(Gln) + 25 Glu-tRNA(Glu) + 19 Gly-tRNA(Gly) + 11 His-tRNA(His) + 25 Ile-tRNA(Ile) + 33 Leu-tRNA(Leu) + 17 Lys-tRNA(Lys) + 6 Met-tRNA(Met) + 10 Phe-tRNA(Phe) + 16 Pro-tRNA(Pro) + 23 Ser-tRNA(Ser) + 20 Thr-tRNA(Thr) + 3 Trp-tRNA(Trp) + 7 Tyr-tRNA(Tyr) + 25 Val-tRNA(Val) -> 1226 H+ + 1226 phosphate + 613 ADP + 613 GDP + 8 tRNA(Ala) + 13 tRNA(Arg) + 12 tRNA(Asn) + 12 tRNA(Asp) + 8 tRNA(Cys) + 13 tRNA(Gln) + 25 tRNA(Glu) + 19 tRNA(Gly) + 11 tRNA(His) + 25 tRNA(Ile) + 33 tRNA(Leu) + 17 tRNA(Lys) + 6 tRNA(Met) + 10 tRNA(Phe) + 16 tRNA(Pro) + 23 tRNA(Ser) + 20 tRNA(Thr) + 3 tRNA(Trp) + 7 tRNA(Tyr) + 25 tRNA(Val) + YGR277C_peptide in the cytoplasm. r_YGR277C_peptide_translation, no gene assigned.
- 1258 H2O + 629 ATP + 629 GTP + 31 Ala-tRNA(Ala) + 4 Arg-tRNA(Arg) + 16 Asn-tRNA(Asn) + 24 Asp-tRNA(Asp) + 4 Cys-tRNA(Cys) + 13 Gln-tRNA(Gln) + 15 Glu-tRNA(Glu) + 21 Gly-tRNA(Gly) + 2 His-tRNA(His) + 11 Ile-tRNA(Ile) + 18 Leu-tRNA(Leu) + 16 Lys-tRNA(Lys) + 6 Met-tRNA(Met) + 18 Phe-tRNA(Phe) + 6 Pro-tRNA(Pro) + 36 Ser-tRNA(Ser) + 27 Thr-tRNA(Thr) + 9 Trp-tRNA(Trp) + 12 Tyr-tRNA(Tyr) + 25 Val-tRNA(Val) -> 1258 H+ + 1258 phosphate + 629 ADP + 629 GDP + 31 tRNA(Ala) + 4 tRNA(Arg) + 16 tRNA(Asn) + 24 tRNA(Asp) + 4 tRNA(Cys) + 13 tRNA(Gln) + 15 tRNA(Glu) + 21 tRNA(Gly) + 2 tRNA(His) + 11 tRNA(Ile) + 18 tRNA(Leu) + 16 tRNA(Lys) + 6 tRNA(Met) + 18 tRNA(Phe) + 6 tRNA(Pro) + 36 tRNA(Ser) + 27 tRNA(Thr) + 9 tRNA(Trp) + 12 tRNA(Tyr) + 25 tRNA(Val) + YGR282C_peptide in the cytoplasm. r_YGR282C_peptide_translation, no gene assigned.
- 1506 H2O + 753 ATP + 753 GTP + 34 Ala-tRNA(Ala) + 18 Arg-tRNA(Arg) + 12 Asn-tRNA(Asn) + 20 Asp-tRNA(Asp) + 10 Cys-tRNA(Cys) + 15 Gln-tRNA(Gln) + 24 Glu-tRNA(Glu) + 22 Gly-tRNA(Gly) + 10 His-tRNA(His) + 20 Ile-tRNA(Ile) + 32 Leu-tRNA(Leu) + 33 Lys-tRNA(Lys) + 19 Met-tRNA(Met) + 7 Phe-tRNA(Phe) + 11 Pro-tRNA(Pro) + 26 Ser-tRNA(Ser) + 33 Thr-tRNA(Thr) + 5 Trp-tRNA(Trp) + 11 Tyr-tRNA(Tyr) + 14 Val-tRNA(Val) -> 1506 H+ + 1506 phosphate + 753 ADP + 753 GDP + 34 tRNA(Ala) + 18 tRNA(Arg) + 12 tRNA(Asn) + 20 tRNA(Asp) + 10 tRNA(Cys) + 15 tRNA(Gln) + 24 tRNA(Glu) + 22 tRNA(Gly) + 10 tRNA(His) + 20 tRNA(Ile) + 32 tRNA(Leu) + 33 tRNA(Lys) + 19 tRNA(Met) + 7 tRNA(Phe) + 11 tRNA(Pro) + 26 tRNA(Ser) + 33 tRNA(Thr) + 5 tRNA(Trp) + 11 tRNA(Tyr) + 14 tRNA(Val) + YGR286C_peptide in the cytoplasm. r_YGR286C_peptide_translation, no gene assigned.
- 2362 H2O + 1181 ATP + 1181 GTP + 30 Ala-tRNA(Ala) + 25 Arg-tRNA(Arg) + 35 Asn-tRNA(Asn) + 44 Asp-tRNA(Asp) + 5 Cys-tRNA(Cys) + 13 Gln-tRNA(Gln) + 48 Glu-tRNA(Glu) + 33 Gly-tRNA(Gly) + 14 His-tRNA(His) + 33 Ile-tRNA(Ile) + 39 Leu-tRNA(Leu) + 47 Lys-tRNA(Lys) + 10 Met-tRNA(Met) + 37 Phe-tRNA(Phe) + 30 Pro-tRNA(Pro) + 48 Ser-tRNA(Ser) + 29 Thr-tRNA(Thr) + 20 Trp-tRNA(Trp) + 28 Tyr-tRNA(Tyr) + 22 Val-tRNA(Val) -> 2362 H+ + 2362 phosphate + 1181 ADP + 1181 GDP + 30 tRNA(Ala) + 25 tRNA(Arg) + 35 tRNA(Asn) + 44 tRNA(Asp) + 5 tRNA(Cys) + 13 tRNA(Gln) + 48 tRNA(Glu) + 33 tRNA(Gly) + 14 tRNA(His) + 33 tRNA(Ile) + 39 tRNA(Leu) + 47 tRNA(Lys) + 10 tRNA(Met) + 37 tRNA(Phe) + 30 tRNA(Pro) + 48 tRNA(Ser) + 29 tRNA(Thr) + 20 tRNA(Trp) + 28 tRNA(Tyr) + 22 tRNA(Val) + YGR287C_peptide in the cytoplasm. r_YGR287C_peptide_translation, no gene assigned.
- 2470 H2O + 1235 ATP + 1235 GTP + 55 Ala-tRNA(Ala) + 20 Arg-tRNA(Arg) + 31 Asn-tRNA(Asn) + 22 Asp-tRNA(Asp) + 14 Cys-tRNA(Cys) + 22 Gln-tRNA(Gln) + 35 Glu-tRNA(Glu) + 49 Gly-tRNA(Gly) + 2 His-tRNA(His) + 43 Ile-tRNA(Ile) + 67 Leu-tRNA(Leu) + 32 Lys-tRNA(Lys) + 19 Met-tRNA(Met) + 31 Phe-tRNA(Phe) + 14 Pro-tRNA(Pro) + 53 Ser-tRNA(Ser) + 38 Thr-tRNA(Thr) + 15 Trp-tRNA(Trp) + 23 Tyr-tRNA(Tyr) + 32 Val-tRNA(Val) -> 2470 H+ + 2470 phosphate + 1235 ADP + 1235 GDP + 55 tRNA(Ala) + 20 tRNA(Arg) + 31 tRNA(Asn) + 22 tRNA(Asp) + 14 tRNA(Cys) + 22 tRNA(Gln) + 35 tRNA(Glu) + 49 tRNA(Gly) + 2 tRNA(His) + 43 tRNA(Ile) + 67 tRNA(Leu) + 32 tRNA(Lys) + 19 tRNA(Met) + 31 tRNA(Phe) + 14 tRNA(Pro) + 53 tRNA(Ser) + 38 tRNA(Thr) + 15 tRNA(Trp) + 23 tRNA(Tyr) + 32 tRNA(Val) + YGR289C_peptide in the cytoplasm. r_YGR289C_peptide_translation, no gene assigned.
- 2342 H2O + 1171 ATP + 1171 GTP + 25 Ala-tRNA(Ala) + 26 Arg-tRNA(Arg) + 29 Asn-tRNA(Asn) + 45 Asp-tRNA(Asp) + 5 Cys-tRNA(Cys) + 17 Gln-tRNA(Gln) + 43 Glu-tRNA(Glu) + 37 Gly-tRNA(Gly) + 14 His-tRNA(His) + 35 Ile-tRNA(Ile) + 38 Leu-tRNA(Leu) + 46 Lys-tRNA(Lys) + 9 Met-tRNA(Met) + 41 Phe-tRNA(Phe) + 28 Pro-tRNA(Pro) + 44 Ser-tRNA(Ser) + 33 Thr-tRNA(Thr) + 20 Trp-tRNA(Trp) + 26 Tyr-tRNA(Tyr) + 24 Val-tRNA(Val) -> 2342 H+ + 2342 phosphate + 1171 ADP + 1171 GDP + 25 tRNA(Ala) + 26 tRNA(Arg) + 29 tRNA(Asn) + 45 tRNA(Asp) + 5 tRNA(Cys) + 17 tRNA(Gln) + 43 tRNA(Glu) + 37 tRNA(Gly) + 14 tRNA(His) + 35 tRNA(Ile) + 38 tRNA(Leu) + 46 tRNA(Lys) + 9 tRNA(Met) + 41 tRNA(Phe) + 28 tRNA(Pro) + 44 tRNA(Ser) + 33 tRNA(Thr) + 20 tRNA(Trp) + 26 tRNA(Tyr) + 24 tRNA(Val) + YGR292W_peptide in the cytoplasm. r_YGR292W_peptide_translation, no gene assigned.
- 1650 H2O + 825 ATP + 825 GTP + 21 Ala-tRNA(Ala) + 20 Arg-tRNA(Arg) + 15 Asn-tRNA(Asn) + 19 Asp-tRNA(Asp) + 5 Cys-tRNA(Cys) + 12 Gln-tRNA(Gln) + 18 Glu-tRNA(Glu) + 15 Gly-tRNA(Gly) + 9 His-tRNA(His) + 25 Ile-tRNA(Ile) + 46 Leu-tRNA(Leu) + 25 Lys-tRNA(Lys) + 14 Met-tRNA(Met) + 36 Phe-tRNA(Phe) + 12 Pro-tRNA(Pro) + 32 Ser-tRNA(Ser) + 21 Thr-tRNA(Thr) + 11 Trp-tRNA(Trp) + 24 Tyr-tRNA(Tyr) + 32 Val-tRNA(Val) -> 1650 H+ + 1650 phosphate + 825 ADP + 825 GDP + 21 tRNA(Ala) + 20 tRNA(Arg) + 15 tRNA(Asn) + 19 tRNA(Asp) + 5 tRNA(Cys) + 12 tRNA(Gln) + 18 tRNA(Glu) + 15 tRNA(Gly) + 9 tRNA(His) + 25 tRNA(Ile) + 46 tRNA(Leu) + 25 tRNA(Lys) + 14 tRNA(Met) + 36 tRNA(Phe) + 12 tRNA(Pro) + 32 tRNA(Ser) + 21 tRNA(Thr) + 11 tRNA(Trp) + 24 tRNA(Tyr) + 32 tRNA(Val) + YHL003C_peptide in the cytoplasm. r_YHL003C_peptide_translation, no gene assigned.
- 1286 H2O + 643 ATP + 643 GTP + 31 Ala-tRNA(Ala) + 21 Arg-tRNA(Arg) + 16 Asn-tRNA(Asn) + 23 Asp-tRNA(Asp) + 5 Cys-tRNA(Cys) + 6 Gln-tRNA(Gln) + 15 Glu-tRNA(Glu) + 15 Gly-tRNA(Gly) + 6 His-tRNA(His) + 32 Ile-tRNA(Ile) + 30 Leu-tRNA(Leu) + 20 Lys-tRNA(Lys) + 9 Met-tRNA(Met) + 8 Phe-tRNA(Phe) + 12 Pro-tRNA(Pro) + 23 Ser-tRNA(Ser) + 17 Thr-tRNA(Thr) + 6 Tyr-tRNA(Tyr) + 26 Val-tRNA(Val) -> 1286 H+ + 1286 phosphate + 643 ADP + 643 GDP + 31 tRNA(Ala) + 21 tRNA(Arg) + 16 tRNA(Asn) + 23 tRNA(Asp) + 5 tRNA(Cys) + 6 tRNA(Gln) + 15 tRNA(Glu) + 15 tRNA(Gly) + 6 tRNA(His) + 32 tRNA(Ile) + 30 tRNA(Leu) + 20 tRNA(Lys) + 9 tRNA(Met) + 8 tRNA(Phe) + 12 tRNA(Pro) + 23 tRNA(Ser) + 17 tRNA(Thr) + 6 tRNA(Tyr) + 26 tRNA(Val) + YHL011C_peptide in the cytoplasm. r_YHL011C_peptide_translation, no gene assigned.
- 1978 H2O + 989 ATP + 989 GTP + 10 Ala-tRNA(Ala) + 16 Arg-tRNA(Arg) + 37 Asn-tRNA(Asn) + 30 Asp-tRNA(Asp) + 8 Cys-tRNA(Cys) + 13 Gln-tRNA(Gln) + 34 Glu-tRNA(Glu) + 26 Gly-tRNA(Gly) + 9 His-tRNA(His) + 43 Ile-tRNA(Ile) + 61 Leu-tRNA(Leu) + 33 Lys-tRNA(Lys) + 8 Met-tRNA(Met) + 26 Phe-tRNA(Phe) + 16 Pro-tRNA(Pro) + 38 Ser-tRNA(Ser) + 30 Thr-tRNA(Thr) + 4 Trp-tRNA(Trp) + 15 Tyr-tRNA(Tyr) + 37 Val-tRNA(Val) -> 1978 H+ + 1978 phosphate + 989 ADP + 989 GDP + 10 tRNA(Ala) + 16 tRNA(Arg) + 37 tRNA(Asn) + 30 tRNA(Asp) + 8 tRNA(Cys) + 13 tRNA(Gln) + 34 tRNA(Glu) + 26 tRNA(Gly) + 9 tRNA(His) + 43 tRNA(Ile) + 61 tRNA(Leu) + 33 tRNA(Lys) + 8 tRNA(Met) + 26 tRNA(Phe) + 16 tRNA(Pro) + 38 tRNA(Ser) + 30 tRNA(Thr) + 4 tRNA(Trp) + 15 tRNA(Tyr) + 37 tRNA(Val) + YHL012W_peptide in the cytoplasm. r_YHL012W_peptide_translation, no gene assigned.
- 2946 H2O + 1473 ATP + 1473 GTP + 72 Ala-tRNA(Ala) + 17 Arg-tRNA(Arg) + 23 Asn-tRNA(Asn) + 28 Asp-tRNA(Asp) + 11 Cys-tRNA(Cys) + 20 Gln-tRNA(Gln) + 32 Glu-tRNA(Glu) + 55 Gly-tRNA(Gly) + 9 His-tRNA(His) + 57 Ile-tRNA(Ile) + 76 Leu-tRNA(Leu) + 32 Lys-tRNA(Lys) + 27 Met-tRNA(Met) + 39 Phe-tRNA(Phe) + 27 Pro-tRNA(Pro) + 53 Ser-tRNA(Ser) + 49 Thr-tRNA(Thr) + 12 Trp-tRNA(Trp) + 38 Tyr-tRNA(Tyr) + 59 Val-tRNA(Val) -> 2946 H+ + 2946 phosphate + 1473 ADP + 1473 GDP + 72 tRNA(Ala) + 17 tRNA(Arg) + 23 tRNA(Asn) + 28 tRNA(Asp) + 11 tRNA(Cys) + 20 tRNA(Gln) + 32 tRNA(Glu) + 55 tRNA(Gly) + 9 tRNA(His) + 57 tRNA(Ile) + 76 tRNA(Leu) + 32 tRNA(Lys) + 27 tRNA(Met) + 39 tRNA(Phe) + 27 tRNA(Pro) + 53 tRNA(Ser) + 49 tRNA(Thr) + 12 tRNA(Trp) + 38 tRNA(Tyr) + 59 tRNA(Val) + YHL016C_peptide in the cytoplasm. r_YHL016C_peptide_translation, no gene assigned.
- 486 H2O + 243 ATP + 243 GTP + 5 Ala-tRNA(Ala) + 7 Arg-tRNA(Arg) + 2 Asn-tRNA(Asn) + 9 Asp-tRNA(Asp) + Cys-tRNA(Cys) + 2 Gln-tRNA(Gln) + 6 Glu-tRNA(Glu) + 5 Gly-tRNA(Gly) + 8 His-tRNA(His) + 8 Ile-tRNA(Ile) + 12 Leu-tRNA(Leu) + 10 Lys-tRNA(Lys) + 5 Met-tRNA(Met) + 2 Phe-tRNA(Phe) + 4 Pro-tRNA(Pro) + 8 Ser-tRNA(Ser) + 13 Thr-tRNA(Thr) + 5 Trp-tRNA(Trp) + 3 Tyr-tRNA(Tyr) + 6 Val-tRNA(Val) -> 486 H+ + 486 phosphate + 243 ADP + 243 GDP + 5 tRNA(Ala) + 7 tRNA(Arg) + 2 tRNA(Asn) + 9 tRNA(Asp) + tRNA(Cys) + 2 tRNA(Gln) + 6 tRNA(Glu) + 5 tRNA(Gly) + 8 tRNA(His) + 8 tRNA(Ile) + 12 tRNA(Leu) + 10 tRNA(Lys) + 5 tRNA(Met) + 2 tRNA(Phe) + 4 tRNA(Pro) + 8 tRNA(Ser) + 13 tRNA(Thr) + 5 tRNA(Trp) + 3 tRNA(Tyr) + 6 tRNA(Val) + YHL018W_peptide in the cytoplasm. r_YHL018W_peptide_translation, no gene assigned.
- 2842 H2O + 1421 ATP + 1421 GTP + 48 Ala-tRNA(Ala) + 37 Arg-tRNA(Arg) + 26 Asn-tRNA(Asn) + 39 Asp-tRNA(Asp) + 12 Cys-tRNA(Cys) + 30 Gln-tRNA(Gln) + 42 Glu-tRNA(Glu) + 46 Gly-tRNA(Gly) + 13 His-tRNA(His) + 39 Ile-tRNA(Ile) + 65 Leu-tRNA(Leu) + 48 Lys-tRNA(Lys) + 18 Met-tRNA(Met) + 31 Phe-tRNA(Phe) + 34 Pro-tRNA(Pro) + 59 Ser-tRNA(Ser) + 39 Thr-tRNA(Thr) + 17 Trp-tRNA(Trp) + 21 Tyr-tRNA(Tyr) + 46 Val-tRNA(Val) -> 2842 H+ + 2842 phosphate + 1421 ADP + 1421 GDP + 48 tRNA(Ala) + 37 tRNA(Arg) + 26 tRNA(Asn) + 39 tRNA(Asp) + 12 tRNA(Cys) + 30 tRNA(Gln) + 42 tRNA(Glu) + 46 tRNA(Gly) + 13 tRNA(His) + 39 tRNA(Ile) + 65 tRNA(Leu) + 48 tRNA(Lys) + 18 tRNA(Met) + 31 tRNA(Phe) + 34 tRNA(Pro) + 59 tRNA(Ser) + 39 tRNA(Thr) + 17 tRNA(Trp) + 21 tRNA(Tyr) + 46 tRNA(Val) + YHL032C_peptide in the cytoplasm. r_YHL032C_peptide_translation, no gene assigned.
- 2190 H2O + 1095 ATP + 1095 GTP + 33 Ala-tRNA(Ala) + 13 Arg-tRNA(Arg) + 16 Asn-tRNA(Asn) + 13 Asp-tRNA(Asp) + 9 Cys-tRNA(Cys) + 9 Gln-tRNA(Gln) + 19 Glu-tRNA(Glu) + 40 Gly-tRNA(Gly) + 8 His-tRNA(His) + 47 Ile-tRNA(Ile) + 61 Leu-tRNA(Leu) + 28 Lys-tRNA(Lys) + 14 Met-tRNA(Met) + 51 Phe-tRNA(Phe) + 24 Pro-tRNA(Pro) + 52 Ser-tRNA(Ser) + 27 Thr-tRNA(Thr) + 10 Trp-tRNA(Trp) + 20 Tyr-tRNA(Tyr) + 53 Val-tRNA(Val) -> 2190 H+ + 2190 phosphate + 1095 ADP + 1095 GDP + 33 tRNA(Ala) + 13 tRNA(Arg) + 16 tRNA(Asn) + 13 tRNA(Asp) + 9 tRNA(Cys) + 9 tRNA(Gln) + 19 tRNA(Glu) + 40 tRNA(Gly) + 8 tRNA(His) + 47 tRNA(Ile) + 61 tRNA(Leu) + 28 tRNA(Lys) + 14 tRNA(Met) + 51 tRNA(Phe) + 24 tRNA(Pro) + 52 tRNA(Ser) + 27 tRNA(Thr) + 10 tRNA(Trp) + 20 tRNA(Tyr) + 53 tRNA(Val) + YHL036W_peptide in the cytoplasm. r_YHL036W_peptide_translation, no gene assigned.
- 314 H2O + 157 ATP + 157 GTP + 4 Ala-tRNA(Ala) + 2 Arg-tRNA(Arg) + 2 Asn-tRNA(Asn) + 3 Asp-tRNA(Asp) + Gln-tRNA(Gln) + 3 Glu-tRNA(Glu) + 7 Gly-tRNA(Gly) + 3 His-tRNA(His) + Ile-tRNA(Ile) + 13 Leu-tRNA(Leu) + 5 Lys-tRNA(Lys) + 4 Met-tRNA(Met) + 4 Phe-tRNA(Phe) + 7 Pro-tRNA(Pro) + 6 Ser-tRNA(Ser) + 7 Thr-tRNA(Thr) + 2 Trp-tRNA(Trp) + 3 Tyr-tRNA(Tyr) + Val-tRNA(Val) -> 314 H+ + 314 phosphate + 157 ADP + 157 GDP + 4 tRNA(Ala) + 2 tRNA(Arg) + 2 tRNA(Asn) + 3 tRNA(Asp) + tRNA(Gln) + 3 tRNA(Glu) + 7 tRNA(Gly) + 3 tRNA(His) + tRNA(Ile) + 13 tRNA(Leu) + 5 tRNA(Lys) + 4 tRNA(Met) + 4 tRNA(Phe) + 7 tRNA(Pro) + 6 tRNA(Ser) + 7 tRNA(Thr) + 2 tRNA(Trp) + 3 tRNA(Tyr) + tRNA(Val) + YHR001W_A_peptide in the cytoplasm. r_YHR001W_A_peptide_translation, no gene assigned.
- 1434 H2O + 717 ATP + 717 GTP + 24 Ala-tRNA(Ala) + 24 Arg-tRNA(Arg) + 11 Asn-tRNA(Asn) + 14 Asp-tRNA(Asp) + 5 Cys-tRNA(Cys) + 9 Gln-tRNA(Gln) + 16 Glu-tRNA(Glu) + 23 Gly-tRNA(Gly) + 11 His-tRNA(His) + 29 Ile-tRNA(Ile) + 30 Leu-tRNA(Leu) + 23 Lys-tRNA(Lys) + 7 Met-tRNA(Met) + 23 Phe-tRNA(Phe) + 16 Pro-tRNA(Pro) + 29 Ser-tRNA(Ser) + 18 Thr-tRNA(Thr) + 6 Trp-tRNA(Trp) + 18 Tyr-tRNA(Tyr) + 22 Val-tRNA(Val) -> 1434 H+ + 1434 phosphate + 717 ADP + 717 GDP + 24 tRNA(Ala) + 24 tRNA(Arg) + 11 tRNA(Asn) + 14 tRNA(Asp) + 5 tRNA(Cys) + 9 tRNA(Gln) + 16 tRNA(Glu) + 23 tRNA(Gly) + 11 tRNA(His) + 29 tRNA(Ile) + 30 tRNA(Leu) + 23 tRNA(Lys) + 7 tRNA(Met) + 23 tRNA(Phe) + 16 tRNA(Pro) + 29 tRNA(Ser) + 18 tRNA(Thr) + 6 tRNA(Trp) + 18 tRNA(Tyr) + 22 tRNA(Val) + YHR002W_peptide in the cytoplasm. r_YHR002W_peptide_translation, no gene assigned.
- 2126 H2O + 1063 ATP + 1063 GTP + 30 Ala-tRNA(Ala) + 25 Arg-tRNA(Arg) + 18 Asn-tRNA(Asn) + 25 Asp-tRNA(Asp) + 4 Cys-tRNA(Cys) + 17 Gln-tRNA(Gln) + 31 Glu-tRNA(Glu) + 34 Gly-tRNA(Gly) + 18 His-tRNA(His) + 33 Ile-tRNA(Ile) + 52 Leu-tRNA(Leu) + 37 Lys-tRNA(Lys) + 19 Met-tRNA(Met) + 27 Phe-tRNA(Phe) + 30 Pro-tRNA(Pro) + 32 Ser-tRNA(Ser) + 28 Thr-tRNA(Thr) + 7 Trp-tRNA(Trp) + 29 Tyr-tRNA(Tyr) + 35 Val-tRNA(Val) -> 2126 H+ + 2126 phosphate + 1063 ADP + 1063 GDP + 30 tRNA(Ala) + 25 tRNA(Arg) + 18 tRNA(Asn) + 25 tRNA(Asp) + 4 tRNA(Cys) + 17 tRNA(Gln) + 31 tRNA(Glu) + 34 tRNA(Gly) + 18 tRNA(His) + 33 tRNA(Ile) + 52 tRNA(Leu) + 37 tRNA(Lys) + 19 tRNA(Met) + 27 tRNA(Phe) + 30 tRNA(Pro) + 32 tRNA(Ser) + 28 tRNA(Thr) + 7 tRNA(Trp) + 29 tRNA(Tyr) + 35 tRNA(Val) + YHR007C_peptide in the cytoplasm. r_YHR007C_peptide_translation, no gene assigned.
- 938 H2O + 469 ATP + 469 GTP + 24 Ala-tRNA(Ala) + 5 Arg-tRNA(Arg) + 15 Asn-tRNA(Asn) + 11 Asp-tRNA(Asp) + Cys-tRNA(Cys) + 13 Gln-tRNA(Gln) + 11 Glu-tRNA(Glu) + 20 Gly-tRNA(Gly) + 6 His-tRNA(His) + 11 Ile-tRNA(Ile) + 23 Leu-tRNA(Leu) + 19 Lys-tRNA(Lys) + 3 Met-tRNA(Met) + 11 Phe-tRNA(Phe) + 9 Pro-tRNA(Pro) + 10 Ser-tRNA(Ser) + 16 Thr-tRNA(Thr) + 6 Trp-tRNA(Trp) + 8 Tyr-tRNA(Tyr) + 12 Val-tRNA(Val) -> 938 H+ + 938 phosphate + 469 ADP + 469 GDP + 24 tRNA(Ala) + 5 tRNA(Arg) + 15 tRNA(Asn) + 11 tRNA(Asp) + tRNA(Cys) + 13 tRNA(Gln) + 11 tRNA(Glu) + 20 tRNA(Gly) + 6 tRNA(His) + 11 tRNA(Ile) + 23 tRNA(Leu) + 19 tRNA(Lys) + 3 tRNA(Met) + 11 tRNA(Phe) + 9 tRNA(Pro) + 10 tRNA(Ser) + 16 tRNA(Thr) + 6 tRNA(Trp) + 8 tRNA(Tyr) + 12 tRNA(Val) + YHR008C_peptide in the cytoplasm. r_YHR008C_peptide_translation, no gene assigned.
- 1790 H2O + 895 ATP + 895 GTP + 32 Ala-tRNA(Ala) + 21 Arg-tRNA(Arg) + 27 Asn-tRNA(Asn) + 21 Asp-tRNA(Asp) + 8 Cys-tRNA(Cys) + 22 Gln-tRNA(Gln) + 33 Glu-tRNA(Glu) + 22 Gly-tRNA(Gly) + 4 His-tRNA(His) + 35 Ile-tRNA(Ile) + 42 Leu-tRNA(Leu) + 42 Lys-tRNA(Lys) + 11 Met-tRNA(Met) + 14 Phe-tRNA(Phe) + 19 Pro-tRNA(Pro) + 31 Ser-tRNA(Ser) + 22 Thr-tRNA(Thr) + 4 Trp-tRNA(Trp) + 15 Tyr-tRNA(Tyr) + 22 Val-tRNA(Val) -> 1790 H+ + 1790 phosphate + 895 ADP + 895 GDP + 32 tRNA(Ala) + 21 tRNA(Arg) + 27 tRNA(Asn) + 21 tRNA(Asp) + 8 tRNA(Cys) + 22 tRNA(Gln) + 33 tRNA(Glu) + 22 tRNA(Gly) + 4 tRNA(His) + 35 tRNA(Ile) + 42 tRNA(Leu) + 42 tRNA(Lys) + 11 tRNA(Met) + 14 tRNA(Phe) + 19 tRNA(Pro) + 31 tRNA(Ser) + 22 tRNA(Thr) + 4 tRNA(Trp) + 15 tRNA(Tyr) + 22 tRNA(Val) + YHR011W_peptide in the cytoplasm. r_YHR011W_peptide_translation, no gene assigned.
- 958 H2O + 479 ATP + 479 GTP + 14 Ala-tRNA(Ala) + 13 Arg-tRNA(Arg) + 16 Asn-tRNA(Asn) + 20 Asp-tRNA(Asp) + 2 Cys-tRNA(Cys) + 10 Gln-tRNA(Gln) + 22 Glu-tRNA(Glu) + 8 Gly-tRNA(Gly) + 7 His-tRNA(His) + 15 Ile-tRNA(Ile) + 28 Leu-tRNA(Leu) + 12 Lys-tRNA(Lys) + 11 Met-tRNA(Met) + 4 Phe-tRNA(Phe) + 8 Pro-tRNA(Pro) + 11 Ser-tRNA(Ser) + 13 Thr-tRNA(Thr) + Trp-tRNA(Trp) + 12 Tyr-tRNA(Tyr) + 12 Val-tRNA(Val) -> 958 H+ + 958 phosphate + 479 ADP + 479 GDP + 14 tRNA(Ala) + 13 tRNA(Arg) + 16 tRNA(Asn) + 20 tRNA(Asp) + 2 tRNA(Cys) + 10 tRNA(Gln) + 22 tRNA(Glu) + 8 tRNA(Gly) + 7 tRNA(His) + 15 tRNA(Ile) + 28 tRNA(Leu) + 12 tRNA(Lys) + 11 tRNA(Met) + 4 tRNA(Phe) + 8 tRNA(Pro) + 11 tRNA(Ser) + 13 tRNA(Thr) + tRNA(Trp) + 12 tRNA(Tyr) + 12 tRNA(Val) + YHR013C_peptide in the cytoplasm. r_YHR013C_peptide_translation, no gene assigned.
- 1858 H2O + 929 ATP + 929 GTP + 31 Ala-tRNA(Ala) + 25 Arg-tRNA(Arg) + 14 Asn-tRNA(Asn) + 34 Asp-tRNA(Asp) + 4 Cys-tRNA(Cys) + 16 Gln-tRNA(Gln) + 32 Glu-tRNA(Glu) + 39 Gly-tRNA(Gly) + 13 His-tRNA(His) + 24 Ile-tRNA(Ile) + 57 Leu-tRNA(Leu) + 27 Lys-tRNA(Lys) + 14 Met-tRNA(Met) + 20 Phe-tRNA(Phe) + 12 Pro-tRNA(Pro) + 27 Ser-tRNA(Ser) + 32 Thr-tRNA(Thr) + 5 Trp-tRNA(Trp) + 16 Tyr-tRNA(Tyr) + 22 Val-tRNA(Val) -> 1858 H+ + 1858 phosphate + 929 ADP + 929 GDP + 31 tRNA(Ala) + 25 tRNA(Arg) + 14 tRNA(Asn) + 34 tRNA(Asp) + 4 tRNA(Cys) + 16 tRNA(Gln) + 32 tRNA(Glu) + 39 tRNA(Gly) + 13 tRNA(His) + 24 tRNA(Ile) + 57 tRNA(Leu) + 27 tRNA(Lys) + 14 tRNA(Met) + 20 tRNA(Phe) + 12 tRNA(Pro) + 27 tRNA(Ser) + 32 tRNA(Thr) + 5 tRNA(Trp) + 16 tRNA(Tyr) + 22 tRNA(Val) + YHR018C_peptide in the cytoplasm. r_YHR018C_peptide_translation, no gene assigned.
- 2222 H2O + 1111 ATP + 1111 GTP + 41 Ala-tRNA(Ala) + 27 Arg-tRNA(Arg) + 12 Asn-tRNA(Asn) + 37 Asp-tRNA(Asp) + 9 Cys-tRNA(Cys) + 24 Gln-tRNA(Gln) + 44 Glu-tRNA(Glu) + 37 Gly-tRNA(Gly) + 10 His-tRNA(His) + 28 Ile-tRNA(Ile) + 54 Leu-tRNA(Leu) + 43 Lys-tRNA(Lys) + 12 Met-tRNA(Met) + 22 Phe-tRNA(Phe) + 22 Pro-tRNA(Pro) + 35 Ser-tRNA(Ser) + 36 Thr-tRNA(Thr) + 4 Trp-tRNA(Trp) + 23 Tyr-tRNA(Tyr) + 35 Val-tRNA(Val) -> 2222 H+ + 2222 phosphate + 1111 ADP + 1111 GDP + 41 tRNA(Ala) + 27 tRNA(Arg) + 12 tRNA(Asn) + 37 tRNA(Asp) + 9 tRNA(Cys) + 24 tRNA(Gln) + 44 tRNA(Glu) + 37 tRNA(Gly) + 10 tRNA(His) + 28 tRNA(Ile) + 54 tRNA(Leu) + 43 tRNA(Lys) + 12 tRNA(Met) + 22 tRNA(Phe) + 22 tRNA(Pro) + 35 tRNA(Ser) + 36 tRNA(Thr) + 4 tRNA(Trp) + 23 tRNA(Tyr) + 35 tRNA(Val) + YHR019C_peptide in the cytoplasm. r_YHR019C_peptide_translation, no gene assigned.
- 2758 H2O + 1379 ATP + 1379 GTP + 54 Ala-tRNA(Ala) + 26 Arg-tRNA(Arg) + 25 Asn-tRNA(Asn) + 38 Asp-tRNA(Asp) + 9 Cys-tRNA(Cys) + 31 Gln-tRNA(Gln) + 56 Glu-tRNA(Glu) + 39 Gly-tRNA(Gly) + 13 His-tRNA(His) + 38 Ile-tRNA(Ile) + 48 Leu-tRNA(Leu) + 60 Lys-tRNA(Lys) + 15 Met-tRNA(Met) + 32 Phe-tRNA(Phe) + 37 Pro-tRNA(Pro) + 47 Ser-tRNA(Ser) + 33 Thr-tRNA(Thr) + 12 Trp-tRNA(Trp) + 21 Tyr-tRNA(Tyr) + 55 Val-tRNA(Val) -> 2758 H+ + 2758 phosphate + 1379 ADP + 1379 GDP + 54 tRNA(Ala) + 26 tRNA(Arg) + 25 tRNA(Asn) + 38 tRNA(Asp) + 9 tRNA(Cys) + 31 tRNA(Gln) + 56 tRNA(Glu) + 39 tRNA(Gly) + 13 tRNA(His) + 38 tRNA(Ile) + 48 tRNA(Leu) + 60 tRNA(Lys) + 15 tRNA(Met) + 32 tRNA(Phe) + 37 tRNA(Pro) + 47 tRNA(Ser) + 33 tRNA(Thr) + 12 tRNA(Trp) + 21 tRNA(Tyr) + 55 tRNA(Val) + YHR020W_peptide in the cytoplasm. r_YHR020W_peptide_translation, no gene assigned.
- 1434 H2O + 717 ATP + 717 GTP + 27 Ala-tRNA(Ala) + 17 Arg-tRNA(Arg) + 17 Asn-tRNA(Asn) + 17 Asp-tRNA(Asp) + 8 Cys-tRNA(Cys) + 14 Gln-tRNA(Gln) + 20 Glu-tRNA(Glu) + 28 Gly-tRNA(Gly) + 4 His-tRNA(His) + 24 Ile-tRNA(Ile) + 40 Leu-tRNA(Leu) + 13 Lys-tRNA(Lys) + 8 Met-tRNA(Met) + 10 Phe-tRNA(Phe) + 29 Pro-tRNA(Pro) + 24 Ser-tRNA(Ser) + 22 Thr-tRNA(Thr) + 2 Trp-tRNA(Trp) + 11 Tyr-tRNA(Tyr) + 23 Val-tRNA(Val) -> 1434 H+ + 1434 phosphate + 717 ADP + 717 GDP + 27 tRNA(Ala) + 17 tRNA(Arg) + 17 tRNA(Asn) + 17 tRNA(Asp) + 8 tRNA(Cys) + 14 tRNA(Gln) + 20 tRNA(Glu) + 28 tRNA(Gly) + 4 tRNA(His) + 24 tRNA(Ile) + 40 tRNA(Leu) + 13 tRNA(Lys) + 8 tRNA(Met) + 10 tRNA(Phe) + 29 tRNA(Pro) + 24 tRNA(Ser) + 22 tRNA(Thr) + 2 tRNA(Trp) + 11 tRNA(Tyr) + 23 tRNA(Val) + YHR025W_peptide in the cytoplasm. r_YHR025W_peptide_translation, no gene assigned.
- 858 H2O + 429 ATP + 429 GTP + 21 Ala-tRNA(Ala) + 3 Arg-tRNA(Arg) + 7 Asn-tRNA(Asn) + 6 Asp-tRNA(Asp) + 3 Cys-tRNA(Cys) + Gln-tRNA(Gln) + 5 Glu-tRNA(Glu) + 24 Gly-tRNA(Gly) + 2 His-tRNA(His) + 25 Ile-tRNA(Ile) + 25 Leu-tRNA(Leu) + 10 Lys-tRNA(Lys) + 7 Met-tRNA(Met) + 13 Phe-tRNA(Phe) + 2 Pro-tRNA(Pro) + 20 Ser-tRNA(Ser) + 11 Thr-tRNA(Thr) + 3 Trp-tRNA(Trp) + 9 Tyr-tRNA(Tyr) + 17 Val-tRNA(Val) -> 858 H+ + 858 phosphate + 429 ADP + 429 GDP + 21 tRNA(Ala) + 3 tRNA(Arg) + 7 tRNA(Asn) + 6 tRNA(Asp) + 3 tRNA(Cys) + tRNA(Gln) + 5 tRNA(Glu) + 24 tRNA(Gly) + 2 tRNA(His) + 25 tRNA(Ile) + 25 tRNA(Leu) + 10 tRNA(Lys) + 7 tRNA(Met) + 13 tRNA(Phe) + 2 tRNA(Pro) + 20 tRNA(Ser) + 11 tRNA(Thr) + 3 tRNA(Trp) + 9 tRNA(Tyr) + 17 tRNA(Val) + YHR026W_peptide in the cytoplasm. r_YHR026W_peptide_translation, no gene assigned.
- 2306 H2O + 1153 ATP + 1153 GTP + 47 Ala-tRNA(Ala) + 21 Arg-tRNA(Arg) + 31 Asn-tRNA(Asn) + 34 Asp-tRNA(Asp) + 5 Cys-tRNA(Cys) + 23 Gln-tRNA(Gln) + 31 Glu-tRNA(Glu) + 39 Gly-tRNA(Gly) + 9 His-tRNA(His) + 34 Ile-tRNA(Ile) + 44 Leu-tRNA(Leu) + 42 Lys-tRNA(Lys) + 13 Met-tRNA(Met) + 34 Phe-tRNA(Phe) + 30 Pro-tRNA(Pro) + 41 Ser-tRNA(Ser) + 28 Thr-tRNA(Thr) + 6 Trp-tRNA(Trp) + 29 Tyr-tRNA(Tyr) + 35 Val-tRNA(Val) -> 2306 H+ + 2306 phosphate + 1153 ADP + 1153 GDP + 47 tRNA(Ala) + 21 tRNA(Arg) + 31 tRNA(Asn) + 34 tRNA(Asp) + 5 tRNA(Cys) + 23 tRNA(Gln) + 31 tRNA(Glu) + 39 tRNA(Gly) + 9 tRNA(His) + 34 tRNA(Ile) + 44 tRNA(Leu) + 42 tRNA(Lys) + 13 tRNA(Met) + 34 tRNA(Phe) + 30 tRNA(Pro) + 41 tRNA(Ser) + 28 tRNA(Thr) + 6 tRNA(Trp) + 29 tRNA(Tyr) + 35 tRNA(Val) + YHR037W_peptide in the cytoplasm. r_YHR037W_peptide_translation, no gene assigned.
- 462 H2O + 231 ATP + 231 GTP + 14 Ala-tRNA(Ala) + 2 Arg-tRNA(Arg) + 3 Asn-tRNA(Asn) + 6 Asp-tRNA(Asp) + 7 Gln-tRNA(Gln) + 15 Glu-tRNA(Glu) + 6 Gly-tRNA(Gly) + 2 His-tRNA(His) + 10 Ile-tRNA(Ile) + 8 Leu-tRNA(Leu) + 22 Lys-tRNA(Lys) + 2 Met-tRNA(Met) + Phe-tRNA(Phe) + Pro-tRNA(Pro) + 4 Ser-tRNA(Ser) + 3 Thr-tRNA(Thr) + 2 Tyr-tRNA(Tyr) + 7 Val-tRNA(Val) -> 462 H+ + 462 phosphate + 231 ADP + 231 GDP + 14 tRNA(Ala) + 2 tRNA(Arg) + 3 tRNA(Asn) + 6 tRNA(Asp) + 7 tRNA(Gln) + 15 tRNA(Glu) + 6 tRNA(Gly) + 2 tRNA(His) + 10 tRNA(Ile) + 8 tRNA(Leu) + 22 tRNA(Lys) + 2 tRNA(Met) + tRNA(Phe) + tRNA(Pro) + 4 tRNA(Ser) + 3 tRNA(Thr) + 2 tRNA(Tyr) + 7 tRNA(Val) + YHR039C_A_peptide in the cytoplasm. r_YHR039C_A_peptide_translation, no gene assigned.
- 2770 H2O + 1385 ATP + 1385 GTP + 48 Ala-tRNA(Ala) + 21 Arg-tRNA(Arg) + 44 Asn-tRNA(Asn) + 47 Asp-tRNA(Asp) + 4 Cys-tRNA(Cys) + 22 Gln-tRNA(Gln) + 42 Glu-tRNA(Glu) + 43 Gly-tRNA(Gly) + 12 His-tRNA(His) + 37 Ile-tRNA(Ile) + 66 Leu-tRNA(Leu) + 44 Lys-tRNA(Lys) + 14 Met-tRNA(Met) + 37 Phe-tRNA(Phe) + 36 Pro-tRNA(Pro) + 54 Ser-tRNA(Ser) + 38 Thr-tRNA(Thr) + 5 Trp-tRNA(Trp) + 27 Tyr-tRNA(Tyr) + 51 Val-tRNA(Val) -> 2770 H+ + 2770 phosphate + 1385 ADP + 1385 GDP + 48 tRNA(Ala) + 21 tRNA(Arg) + 44 tRNA(Asn) + 47 tRNA(Asp) + 4 tRNA(Cys) + 22 tRNA(Gln) + 42 tRNA(Glu) + 43 tRNA(Gly) + 12 tRNA(His) + 37 tRNA(Ile) + 66 tRNA(Leu) + 44 tRNA(Lys) + 14 tRNA(Met) + 37 tRNA(Phe) + 36 tRNA(Pro) + 54 tRNA(Ser) + 38 tRNA(Thr) + 5 tRNA(Trp) + 27 tRNA(Tyr) + 51 tRNA(Val) + YHR042W_peptide in the cytoplasm. r_YHR042W_peptide_translation, no gene assigned.
- 990 H2O + 495 ATP + 495 GTP + 16 Ala-tRNA(Ala) + 7 Arg-tRNA(Arg) + 11 Asn-tRNA(Asn) + 22 Asp-tRNA(Asp) + 3 Cys-tRNA(Cys) + 9 Gln-tRNA(Gln) + 11 Glu-tRNA(Glu) + 17 Gly-tRNA(Gly) + 3 His-tRNA(His) + 10 Ile-tRNA(Ile) + 25 Leu-tRNA(Leu) + 22 Lys-tRNA(Lys) + 6 Met-tRNA(Met) + 11 Phe-tRNA(Phe) + 11 Pro-tRNA(Pro) + 15 Ser-tRNA(Ser) + 16 Thr-tRNA(Thr) + 3 Trp-tRNA(Trp) + 6 Tyr-tRNA(Tyr) + 23 Val-tRNA(Val) -> 990 H+ + 990 phosphate + 495 ADP + 495 GDP + 16 tRNA(Ala) + 7 tRNA(Arg) + 11 tRNA(Asn) + 22 tRNA(Asp) + 3 tRNA(Cys) + 9 tRNA(Gln) + 11 tRNA(Glu) + 17 tRNA(Gly) + 3 tRNA(His) + 10 tRNA(Ile) + 25 tRNA(Leu) + 22 tRNA(Lys) + 6 tRNA(Met) + 11 tRNA(Phe) + 11 tRNA(Pro) + 15 tRNA(Ser) + 16 tRNA(Thr) + 3 tRNA(Trp) + 6 tRNA(Tyr) + 23 tRNA(Val) + YHR043C_peptide in the cytoplasm. r_YHR043C_peptide_translation, no gene assigned.